superpathway of chorismate metabolism in Lentilactobacillus parabuchneri DSM 5707 = NBRC 107865
Subsystem of Lactobacillus parabuchneri DSM 5707 = NBRC 107865 (Tjmoutinho/Lactobacillus), a genome-scale metabolic model of Lentilactobacillus parabuchneri DSM 5707 = NBRC 107865. It holds 3 reactions and 1 gene.
The model file names no subsystems; reactions are grouped by the subsystem or pathway that their identifiers have in BiGG, VMH, KEGG or MetaCyc, so a group may be only a fragment of its pathway.

- H2O + GTP -> Formate + H+ + 7,8-Dihydroneopterin 3'-triphosphate in the cytosol. GTP 7,8-8,9-dihydrolase (EC 3.5.4.16), encoded by 1423784_._5_._peg_._1163.
- 1-4-Dihydroxy-2-naphthoate + Farnesylfarnesylgeraniol -> CO2 + PPi + 2-Demethylmenaquinol 8 in the cytosol. 1,4-dihydroxy-2-naphthoate octaprenyltransferase (EC 2.5.1.74), no gene assigned.
- S-Adenosyl-L-methionine + 2-Demethylmenaquinol 8 -> S-Adenosyl-homocysteine + H+ + Menaquinol 8 in the cytosol. S-adenosylmethione:2-demthylmenaquinole methyltransferase (menaquinone 8) (EC 2.1.1.163), no gene assigned.